# Cardiolipin Biosynthesis CL(i-13:0/i-17:0/i-24:0/a-15:0) (SMP0058821, PW059750)

Organism: Homo sapiens
Category: Disease

## Summary
Cardiolipin (CL) is an important component of the inner mitochondrial membrane where it constitutes about 20% of the total lipid composition. It is essential for the optimal function of numerous enzymes that are involved in mitochondrial energy metabolism. (Wikipedia) Cardiolipin biosynthesis occurs mainly in the mitochondria, but there also exists an alternative synthesis route for CDP-diacylglycerol that takes place in the endoplasmic reticulum. This second route may supplement this pathway. All membrane-localized enzymes are coloured dark green in the image. First, dihydroxyacetone phosphate (or glycerone phosphate) from glycolysis is used by the cytosolic enzyme glycerol-3-phosphate dehydrogenase [NAD(+)] to synthesize sn-glycerol 3-phosphate. Second, the mitochondrial outer membrane enzyme glycerol-3-phosphate acyltransferase esterifies an acyl-group to the sn-1 position of sn-glycerol 3-phosphate to form 1-acyl-sn-glycerol 3-phosphate (lysophosphatidic acid or LPA). Third, the enzyme 1-acyl-sn-glycerol-3-phosphate acyltransferase converts LPA into phosphatidic acid (PA or 1,2-diacyl-sn-glycerol 3-phosphate) by esterifying an acyl-group to the sn-2 position of the glycerol backbone. PA is then transferred to the inner mitochondrial membrane to continue cardiolipin synthesis. Fourth, magnesium-dependent phosphatidate cytidylyltransferase catalyzes the conversion of PA into CDP-diacylglycerol. Fifth, CDP-diacylglycerol--glycerol-3-phosphate 3-phosphatidyltransferase synthesizes phosphatidylglycerophosphate (PGP). Sixth, phosphatidylglycerophosphatase and protein-tyrosine phosphatase dephosphorylates PGP to form phosphatidylglycerol (PG). Last, cardiolipin synthase catalyzes the synthesis of cardiolipin by transferring a phosphatidyl group from a second CDP-diacylglycerol to PG. It requires a divalent metal cation cofactor. Newly synthesized cardiolipins undergo remodeling, a process carried out by the enzyme tafazzin. A mutated tafazzin gene disrupts this post-synthetic remodeling and causes Barth syndrome (BTHS), an X-linked human disease (PMID: 16973164). BTHS patients seem to lack acyl specificity and consequently, many potential cardiolipin species can exist (PMID: 16226238).

## Steps
1. NADH + Dihydroxyacetone phosphate + Hydrogen Ion => NAD + Glycerol 3-phosphate; catalysed by Glycerol-3-phosphate dehydrogenase [NAD(+)], cytoplasmic (GPD1)
2. Isotridecanoyl-CoA + Glycerol 3-phosphate => Coenzyme A + LPA(i-13:0/0:0); catalysed by Glycerol-3-phosphate acyltransferase 1, mitochondrial (GPAM)
3. LPA(i-13:0/0:0) + Isoheptadecanoyl-CoA => Coenzyme A + PA(i-13:0/i-17:0); catalysed by 1-acyl-sn-glycerol-3-phosphate acyltransferase epsilon (AGPAT5)
4. Cytidine triphosphate + PA(i-13:0/i-17:0) => CDP-DG(i-13:0/i-17:0) + Pyrophosphate; catalysed by Phosphatidate cytidylyltransferase 2 (CDS2); EC 2.7.7.41
5. CDP-DG(i-13:0/i-17:0) + Glycerol 3-phosphate => Cytidine monophosphate + PGP(i-13:0/i-17:0); catalysed by CDP-diacylglycerol--glycerol-3-phosphate 3-phosphatidyltransferase, mitochondrial (PGS1); EC 2.7.8.5
6. Water + PGP(i-13:0/i-17:0) => PG(i-13:0/i-17:0) + Phosphate; catalysed by Phosphatidylglycerophosphatase and protein-tyrosine phosphatase 1 (PTPMT1)
7. PG(i-13:0/i-17:0) + CDP-DG(i-24:0/a-15:0) => Cytidine monophosphate + CL(i-13:0/i-17:0/i-24:0/a-15:0); catalysed by Cardiolipin synthase (CRLS1)

## Linked pathways
Glycolysis via Dihydroxyacetone phosphate

## Proteins
Phosphatidate cytidylyltransferase 2 (CDS2, O95674); Cardiolipin synthase (CRLS1, Q9UJA2); CDP-diacylglycerol--glycerol-3-phosphate 3-phosphatidyltransferase, mitochondrial (PGS1, Q32NB8); Glycerol-3-phosphate acyltransferase 1, mitochondrial (GPAM, Q9HCL2); Glycerol-3-phosphate dehydrogenase [NAD(+)], cytoplasmic (GPD1, P21695); Phosphatidylglycerophosphatase and protein-tyrosine phosphatase 1 (PTPMT1, Q8WUK0); 1-acyl-sn-glycerol-3-phosphate acyltransferase epsilon (AGPAT5, Q9NUQ2)

## Metabolites
CDP-DG(i-13:0/i-17:0); CDP-DG(i-24:0/a-15:0); CL(i-13:0/i-17:0/i-24:0/a-15:0); Coenzyme A; Cytidine monophosphate; Cytidine triphosphate; Dihydroxyacetone phosphate; Glycerol 3-phosphate; Hydrogen Ion; Isoheptadecanoyl-CoA; Isotridecanoyl-CoA; LPA(i-13:0/0:0); NAD; NADH; PA(i-13:0/i-17:0); PG(i-13:0/i-17:0); PGP(i-13:0/i-17:0); Phosphate; Pyrophosphate; Water

## References
PMID 16678169, PMID 21173190, PMID 22409430, PMID 18238778, PMID 16460752, PMID 24549054, PMID 7772607, PMID 14702039, PMID 17974005